One subsystem of NT5045 (franciscozorrilla/melanie_screen_GEMs), a genome-scale metabolic model of an organism or community that the file does not name: 6 reactions and 7 genes.
The model file names no subsystems; reactions are grouped by the subsystem or pathway that their identifiers have in BiGG, VMH, KEGG or MetaCyc, so a group may be only a fragment of its pathway.

1. Calcium transport via ABC system, EC 3.6.3.8
   ATP [cytosol] + H2O [cytosol] + Calcium [extracellular space] -> ADP [cytosol] + Calcium [cytosol] + H+ [cytosol] + Phosphate [cytosol]
   Genes: NZ_NNSR01000072_1_28

2. Cytochrome oxidase bd (ubiquinol-8: 2 protons)
   2 H+ [cytosol] + 0.5 O2 [cytosol] + Ubiquinol-8 [cytosol] -> H2O [cytosol] + Ubiquinone-8 [cytosol] + 2 H+ [extracellular space]
   Genes: NZ_NNSR01000046_1_50

3. Cytochrome oxidase bd (plastocianine-8  2 protons) (periplasm)
   0.5 O2 + Plastoquinol -> H2O + Plastoquinone  (periplasm)

4. D-lactate dehydrogenase
   D-Lactate + Ubiquinone-8 -> Pyruvate + Ubiquinol-8  (cytosol)

5. Succinate dehydrogenase (irreversible)
   Ubiquinone-8 + Succinate -> Fumarate + Ubiquinol-8  (cytosol)
   Genes: NZ_NNSR01000069_1_72

6. Thioredoxin reductase (NADPH), EC 1.8.1.9
   H+ + NADPH + Oxidized thioredoxin -> NADP+ + Reduced thioredoxin  (cytosol)
   Genes: NZ_NNSR01000013_1_16 or NZ_NNSR01000069_1_73 or NZ_NNSR01000073_1_206 or NZ_NNSR01000073_1_207

Genes: NZ_NNSR01000072_1_28, NZ_NNSR01000046_1_50, NZ_NNSR01000069_1_72, NZ_NNSR01000013_1_16, NZ_NNSR01000069_1_73, NZ_NNSR01000073_1_206, NZ_NNSR01000073_1_207

Subsystem: Oxidative Phosphorylation